# Cardiolipin Biosynthesis CL(12:0/13:0/14:0/18:0) (SMP0263878)

Organism: Mus musculus
Category: Metabolite Pathway / Metabolic

## Summary
Cardiolipin (CL) is an important component of the inner mitochondrial membrane where it constitutes about 20% of the total lipid composition. It is essential for the optimal function of numerous enzymes that are involved in mitochondrial energy metabolism (Wikipedia). Cardiolipin biosynthesis occurs mainly in the mitochondria, but there also exists an alternative synthesis route for CDP-diacylglycerol that takes place in the endoplasmic reticulum. This second route may supplement this pathway. All membrane-localized enzymes are coloured dark green in the image. First, dihydroxyacetone phosphate (or glycerone phosphate) from glycolysis is used by the cytosolic enzyme glycerol-3-phosphate dehydrogenase [NAD(+)] to synthesize sn-glycerol 3-phosphate. Second, the mitochondrial outer membrane enzyme glycerol-3-phosphate acyltransferase esterifies an acyl-group to the sn-1 position of sn-glycerol 3-phosphate to form 1-acyl-sn-glycerol 3-phosphate (lysophosphatidic acid or LPA). Third, the enzyme 1-acyl-sn-glycerol-3-phosphate acyltransferase converts LPA into phosphatidic acid (PA or 1,2-diacyl-sn-glycerol 3-phosphate) by esterifying an acyl-group to the sn-2 position of the glycerol backbone. PA is then transferred to the inner mitochondrial membrane to continue cardiolipin synthesis. Fourth, magnesium-dependent phosphatidate cytidylyltransferase catalyzes the conversion of PA into CDP-diacylglycerol. Fifth, CDP-diacylglycerol--glycerol-3-phosphate 3-phosphatidyltransferase synthesizes phosphatidylglycerophosphate (PGP). Sixth, phosphatidylglycerophosphatase and protein-tyrosine phosphatase dephosphorylates PGP to form phosphatidylglycerol (PG). Last, cardiolipin synthase catalyzes the synthesis of cardiolipin by transferring a phosphatidyl group from a second CDP-diacylglycerol to PG. It requires a divalent metal cation cofactor.

## References
PMID 3027100, PMID 3755721, PMID 3015943, PMID 1721057, PMID 16682971, PMID 16141072